Path2Models BMID000000140857: Reactions with no subsystem
Organism: Lactococcus lactis subsp. lactis (strain IL1403)
15 reactions and 27 genes.

1. succinate:acceptor oxidoreductase (MNXR56677_i), EC 1.3.99.1
   AH2 + fumarate(2-) <-> succinate(2-) + an oxidized electron acceptor  (intracellular)
   Genes: L137630

2. R02508 (MNXR15065_i), EC 2.5.1.48
   H(+) + succinate(2-) + cystathionine <-> L-cysteine zwitterion + O-succinyl-L-homoserinate(1-)  (intracellular)
   Genes: L0102

3. O3-acetyl-L-serine:thiosulfate 2-amino-2-carboxyethyltransferase (reducing, L-cysteine-forming) (MNXR15807_i), EC 2.5.1.47, 2.5.1.49, 4.2.99.8
   H(+) + thioredoxin + trioxidosulfanidosulfate(1-) + O-acetyl-L-serine zwitterion <-> thioredoxin disulfide + acetate + L-cysteine zwitterion + HSO(3)(-)  (intracellular)
   Genes: L0088 or L0089 or L75975

4. citrate oxaloacetate-lyase (forming acetate from the pro-S carboxymethyl group of citrate) (MNXR1171_i), EC 4.1.3.6
   citrate <-> acetate + oxaloacetate  (intracellular)
   Genes: L0039 or L0040 or L0041 or L67186

5. Cystathionine L-homocysteine-lyase (deaminating) (MNXR14767_i), EC 4.4.1.8
   H2O + cystathionine <-> homocysteine zwitterion + NH4(+) + pyruvate  (intracellular)
   Genes: L0181 or L177593

6. 2-Acetolactate pyruvate-lyase (carboxylating) (MNXR56370_i), EC 2.2.1.6
   pyruvate + 2-Hydroxyethyl-ThPP <-> H(+) + 2-acetyllactate + Thiamine diphosphate  (intracellular)
   Genes: L0078 or L0079 or L210

7. pyruvate:NAD+ 2-oxidoreductase (CoA-acetylating) (MNXR4132_i), EC 1.2.1.-, 1.2.1.51, 1.2.4.1, 1.8.1.4, 2.3.1.12
   CoA + pyruvate + NAD(+) <-> NADH(2-) + CO(2) + acetyl-CoA(4-)  (intracellular)
   Genes: L0033 or L0034 or L0035 or L0036 or L57408

8. Acetyl-CoA:carbon-dioxide ligase (ADP-forming) (MNXR48676_i), EC 6.4.1.2
   acetyl-CoA(4-) + Carboxybiotin-carboxyl-carrier protein <-> malonyl-CoA(5-) + Holo-[carboxylase]  (intracellular)
   Genes: L0180 or L0187 or L0189 or L0190

9. biotin-carboxyl-carrier-protein:carbon-dioxide ligase (ADP-forming) (MNXR48675_i), EC 6.3.4.14
   ATP + bicarbonate + Holo-[carboxylase] <-> Carboxybiotin-carboxyl-carrier protein + ADP + phosphate  (intracellular)
   Genes: L0189 or L0180 or L0187 or L0190

10. 2-Oxoglutarate dehydrogenase complex (MNXR595_i), EC 1.2.1.52, 1.2.4.2, 1.8.1.4, 2.3.1.61
   CoA + 2-oxoglutarate + NAD(+) <-> NADH(2-) + CO(2) + succinyl-CoA(5-)  (intracellular)
   Genes: L0036

11. 2-oxoglutarate:[dihydrolipoyllysine-residue succinyltransferase]-lipoyllysine 2-oxidoreductase (decarboxylating, acceptor-succinylating) (MNXR48458_i), EC 1.2.4.2
   2 H(+) + 2-oxoglutarate + Enzyme N6-(lipoyl)lysine <-> CO(2) + [Dihydrolipoyllysine-residue succinyltransferase] S-succinyldihydrolipoyllysine  (intracellular)
   Genes: L0036

12. RXN-13158.c (MNXR5662_i), EC 1.1.1.85
   NAD(+) + (2R,3S)-3-isopropylmalate(2-) <-> NADH(2-) + CO(2) + 4-methyl-2-oxopentanoate  (intracellular)
   Genes: L0074

13. citrate hydroxymutase (MNXR30608_i), EC 4.2.1.3
   isocitrate(3-) <-> citrate  (intracellular)
   Genes: L68478

14. 3-isopropylmalate dehydratase (MNXR6217_i), EC 4.2.1.33
   (2S)-2-isopropylmalate(2-) <-> (2R,3S)-3-isopropylmalate(2-)  (intracellular)
   Genes: L0075 or L0076

15. BIOMASS_REACTION
   glycine + L-tyrosine zwitterion + L-aspartate(1-) + L-lysinium(1+) + L-threonine zwitterion + L-isoleucine zwitterion + L-leucine zwitterion + L-valine zwitterion + L-argininium(1+) + L-asparagine zwitterion + glutamate(1-) + L-glutamine zwitterion + L-proline + L-histidine zwitterion + L-alanine zwitterion + L-serine + L-cysteine zwitterion + L-methionine zwitterion + L-phenylalanine + L-tryptophan zwitterion + AMP + GMP(3-) + CMP + UMP(2-) + dAMP + dGMP(2-) + dCMP(2-) + dTMP + glycogen + ATP -> ADP + phosphate + biomass  (biomass)